2702.93 (emmamglass/bacterialvaginosis_interactions): Galactose metabolism
Organism: Gardnerella vaginalis
17 reactions and 18 genes.
The model file names no subsystems; reactions are grouped by the subsystem or pathway that their identifiers have in BiGG, VMH, KEGG or MetaCyc, so a group may be only a fragment of its pathway.
Gene identifiers with a prefix, such as con:TQ29_09885, appear to be sequence matches in KEGG and can belong to other species.

- UDP-glucose <-> UDP-galactose in the cytosol. 4-epimerase (EC 5.1.3.2), encoded by con:TQ29_09885 or mars:A8C75_08310 or bpsp:AH67_02555.
- UDP-galactose <-> UDP-D-galacto-1,4-furanose in the cytosol. UDP-D-galactopyranose furanomutase (EC 5.4.99.9), encoded by pdo:PSDT_0239 or lacy:A4V08_23345.
- UDP-glucose + D-Galactose 1-phosphate <-> UDP-galactose + Glucose-1-phosphate in the cytosol. UDPglucose:alpha-D-galactose-1-phosphate uridylyltransferase (EC 2.7.7.12), encoded by pdo:PSDT_1185.
- Galactosylglycerol + H2O <-> Glycerol + Galactose in the cytosol. Galactosylglycerol Galactohydrolase (EC 3.2.1.22), encoded by sij:SCIP_0052 or pdo:PSDT_1495.
- Manninotriose + H2O <-> Galactose + Melibiose in the cytosol. Manninotriose Galactohydrolase (EC 3.2.1.22), encoded by sij:SCIP_0052 or pdo:PSDT_1495.
- Melibiitol + H2O <-> Sorbitol + Galactose in the cytosol. Melibiitol Galactohydrolase (EC 3.2.1.22), encoded by sij:SCIP_0052 or pdo:PSDT_1495.
- Epimelibiose + H2O <-> D-Mannose + Galactose in the cytosol. Epimelibiose Galactohydrolase (EC 3.2.1.22), encoded by sij:SCIP_0052 or pdo:PSDT_1495.
- Galactinol + H2O <-> L-Inositol + Galactose in the cytosol. 3-O-Alpha-D-Galactosyl-1D-Myo-Inositol Galactohydrolase (EC 3.2.1.22), encoded by sij:SCIP_0052 or pdo:PSDT_1495.
- ATP + Galactose <-> D-Galactose 1-phosphate + ADP + H+ in the cytosol. ATP:D-galactose 1-phosphotransferase (EC 2.7.1.6), encoded by bgx:ESN35_02250.
- Melibiose + H2O <-> alpha-D-Galactose + ALPHA-D-GLUCOSE in the cytosol. Melibiose Galactohydrolase (EC 3.2.1.22), encoded by sij:SCIP_0052 or pdo:PSDT_1495.
- Melitose + H2O <-> Sucrose + alpha-D-Galactose in the cytosol. R06070 (EC 3.2.1.-, 3.2.1.22), encoded by sij:SCIP_0052 or pdo:PSDT_1495.
- H2O + Sucrose <-> D-Fructose + ALPHA-D-GLUCOSE in the cytosol. Sucrose Alpha-Glucohydrolase (EC 3.2.1.10, 3.2.1.20, 3.2.1.26), encoded by bks:BBKW_1915 or sij:SCIP_0430 or hor:Hore_19090 or blz:BLGT_09090 or bde:BDP_1603 or gsr:GS3922_12440.
- H2O + Stachyose <-> D-Fructose + Manninotriose in the cytosol. Stachyose Fructohydrolase (EC 3.2.1.26), encoded by sij:SCIP_0430 or bde:BDP_1603.
- H2O + Melitose <-> D-Fructose + Melibiose in the cytosol. Raffinose Fructohydrolase (EC 3.2.1.26), encoded by sij:SCIP_0430 or bde:BDP_1603.
- beta-Lactose + H2O <-> beta D-Galactose + ALPHA-D-GLUCOSE in the cytosol. Lactose galactohydrolase (EC 3.2.1.108), encoded by bde:BDP_0222 or bdn:BBDE_1563.
- Stachyose + H2O <-> Melitose + alpha-D-Galactose in the cytosol. R03634 (EC 3.2.1.22), encoded by sij:SCIP_0052 or pdo:PSDT_1495.
- D-Tagatose 1,6-biphosphate <-> Glycerone-phosphate + Glyceraldehyde3-phosphate in the cytosol. D-Tagatose 1,6-Bisphosphate D-Glyceraldehyde-3-Phosphate-Lyase (Glycerone-Phosphate-Forming) (EC 4.1.2.40), encoded by sus:Acid_1436.

Genes: con:TQ29_09885, mars:A8C75_08310, bpsp:AH67_02555, sij:SCIP_0052, pdo:PSDT_1495, bde:BDP_0222, bdn:BBDE_1563, bks:BBKW_1915, sij:SCIP_0430, hor:Hore_19090, blz:BLGT_09090, bde:BDP_1603, gsr:GS3922_12440, sus:Acid_1436, bgx:ESN35_02250, pdo:PSDT_0239, lacy:A4V08_23345, pdo:PSDT_1185